# Cardiolipin Biosynthesis CL(a-13:0/a-15:0/i-12:0/i-19:0)[rac] (SMP0360143)

Organism: Homo sapiens
Category: Metabolite Pathway / Metabolic

## Reactions among these elements
1. Dihydroxyacetone phosphate + NADH => Glycerol 3-phosphate + NAD; catalysed by Glycerol-3-phosphate dehydrogenase [NAD(+)], cytoplasmic (GPD1)
2. Anteisotridecanoyl-CoA + Glycerol 3-phosphate => Coenzyme A + LysoPA(a-13:0/0:0); catalysed by Glycerol-3-phosphate acyltransferase (GPAM)
3. LysoPA(a-13:0/0:0) + Anteisopentadecanoyl-CoA => PA(a-13:0/a-15:0) + Coenzyme A; catalysed by 1-Acyl-sn-glycerol-3-phosphate acyltransferase epsilon (AGPAT5)
4. Cytidine triphosphate + PA(a-13:0/a-15:0) => Pyrophosphate + CDP-DG(a-13:0/a-15:0); catalysed by Phosphatidate cytidylyltransferase 2 (CDS2)
5. CDP-DG(a-13:0/a-15:0) + Glycerol 3-phosphate => PGP(a-13:0/a-15:0) + Cytidine monophosphate; catalysed by CDP-diacylglycerol--glycerol-3-phosphate 3-phosphatidyltransferase, mitochondrial (PGS1)

## Proteins
Glycerol-3-phosphate dehydrogenase [NAD(+)], cytoplasmic (GPD1, P21695); 1-Acyl-sn-glycerol-3-phosphate acyltransferase epsilon (AGPAT5, Q9NUQ2); Phosphatidate cytidylyltransferase 2 (CDS2, O95674); CDP-diacylglycerol--glycerol-3-phosphate 3-phosphatidyltransferase, mitochondrial (PGS1, Q32NB8); Phosphatidylglycerophosphatase and protein-tyrosine phosphatase 1 (PTPMT1, Q8WUK0); Cardiolipin synthase (CRLS1, Q9UJA2); Glycerol-3-phosphate acyltransferase

## Genes in the diagram
GPAM

## Metabolites
Anteisopentadecanoyl-CoA; Anteisotridecanoyl-CoA; CDP-DG(a-13:0/a-15:0); CDP-DG(i-12:0/i-19:0); Coenzyme A; Cytidine monophosphate; Cytidine triphosphate; Dihydroxyacetone phosphate; Glycerol 3-phosphate; Hydrogen Ion; LysoPA(a-13:0/0:0); NAD; NADH; PA(a-13:0/a-15:0); PG(16:0/16:0); PGP(a-13:0/a-15:0); Phosphate; Pyrophosphate; Water

## Summary
Cardiolipin (CL) is an important component of the inner mitochondrial membrane where it constitutes about 20% of the total lipid composition. It is essential for the optimal function of numerous enzymes that are involved in mitochondrial energy metabolism (Wikipedia). Cardiolipin biosynthesis occurs mainly in the mitochondria, but there also exists an alternative synthesis route for CDP-diacylglycerol that takes place in the endoplasmic reticulum. This second route may supplement this pathway. All membrane-localized enzymes are coloured dark green in the image. First, dihydroxyacetone phosphate (or glycerone phosphate) from glycolysis is used by the cytosolic enzyme glycerol-3-phosphate dehydrogenase [NAD(+)] to synthesize sn-glycerol 3-phosphate. Second, the mitochondrial outer membrane enzyme glycerol-3-phosphate acyltransferase esterifies an acyl-group to the sn-1 position of sn-glycerol 3-phosphate to form 1-acyl-sn-glycerol 3-phosphate (lysophosphatidic acid or LPA). Third, the enzyme 1-acyl-sn-glycerol-3-phosphate acyltransferase converts LPA into phosphatidic acid (PA or 1,2-diacyl-sn-glycerol 3-phosphate) by esterifying an acyl-group to the sn-2 position of the glycerol backbone. PA is then transferred to the inner mitochondrial membrane to continue cardiolipin synthesis. Fourth, magnesium-dependent phosphatidate cytidylyltransferase catalyzes the conversion of PA into CDP-diacylglycerol. Fifth, CDP-diacylglycerol--glycerol-3-phosphate 3-phosphatidyltransferase synthesizes phosphatidylglycerophosphate (PGP). Sixth, phosphatidylglycerophosphatase and protein-tyrosine phosphatase dephosphorylates PGP to form phosphatidylglycerol (PG). Last, cardiolipin synthase catalyzes the synthesis of cardiolipin by transferring a phosphatidyl group from a second CDP-diacylglycerol to PG. It requires a divalent metal cation cofactor.

## References
PMID 16678169, PMID 21173190, PMID 22409430, PMID 16460752, PMID 24549054, PMID 7772607, PMID 14702039, PMID 17974005